One subsystem of Path2Models BMID000000142466, a genome-scale metabolic model of Staphylococcus aureus (strain 04-02981): 6 reactions and 4 genes.
The model assigns no subsystems; reactions are grouped by the KEGG pathway of their KEGG reaction, so a group may be only a fragment of its pathway. Arrows are two-way because the pipeline did not curate directions.

1. L-Phenylalanine:2-oxoglutarate aminotransferase, EC 2.6.1.1, 2.6.1.24, 2.6.1.42, 2.6.1.5, 2.6.1.57, 2.6.1.58, 2.6.1.60, 2.6.1.7, 2.6.1.9
   2-oxoglutarate + L-phenylalanine <-> keto-phenylpyruvate + L-glutamate  (intracellular)
   Genes: SA2981_0701 or SA2981_2617

2. D-Phenylalanine:2-oxoglutarate aminotransferase, EC 2.6.1.21
   2-oxoglutarate + D-phenylalanine zwitterion <-> keto-phenylpyruvate + D-glutamate  (intracellular)
   Genes: SA2981_1708

3. L-phenylalanine:NAD+ oxidoreductase (deaminating), EC 1.4.1.20, 1.4.1.9
   H2O + NAD(+) + L-phenylalanine <-> H(+) + NADH(2-) + NH4(+) + keto-phenylpyruvate  (intracellular)
   Genes: SA2981_0701 or SA2981_2617

4. acetaldehyde:NAD+ oxidoreductase (CoA-acetylating), EC 1.2.1.10
   H(+) + NADH(2-) + acetyl-CoA(4-) <-> CoA + acetaldehyde + NAD(+)  (intracellular)
   Genes: SA2981_0149

5. L-Phenylalanine:oxygen oxidoreductase (deaminating), EC 1.4.3.2
   H2O + dioxygen + L-phenylalanine <-> NH4(+) + keto-phenylpyruvate + hydrogen peroxide  (intracellular)
   Genes: SA2981_0701 or SA2981_2617

6. L-phenylalanine:pyruvate aminotransferase, EC 2.6.1.58
   pyruvate + L-phenylalanine <-> keto-phenylpyruvate + L-alanine zwitterion  (intracellular)
   Genes: SA2981_0701 or SA2981_2617

Subsystem: Phenylalanine metabolism